. (ModelSEED/MicrobiomeNotebooks): Fructose and mannose metabolism
Organism: Ligilactobacillus ruminis ATCC 25644
4 reactions and 4 genes.
The model file names no subsystems; reactions are grouped by the subsystem or pathway that their identifiers have in BiGG, VMH, KEGG or MetaCyc, so a group may be only a fragment of its pathway.

- L-Sorbose + Protein N-pros-phosphohistidine ⇌ L-Sorbose 1P + Protein histidine in the cytosol. Protein-N(pai)-phosphohistidine:sugar N(pai)-phosphotransferase (EC 2.7.1.69), encoded by HPANHD_10160.
- ATP + D-fructose-1-phosphate → ADP + H+ + D-fructose-1,6-bisphosphate in the cytosol. ATP:D-fructose-1-phosphate 6-phosphotransferase (EC 2.7.1.56), encoded by HPANHD_00400.
- D-fructose-1-phosphate ⇌ Glycerone-phosphate + D-Glyceraldehyde in the cytosol. D-Fructose 1-phosphate D-glyceraldehyde-3-phosphate-lyase (EC 4.1.2.13), encoded by HPANHD_08425.
- D-mannose-6-phosphate ⇌ D-Mannose1-phosphate in the cytosol. D-Mannose 6-phosphate 1,6-phosphomutase (EC 5.4.2.8), encoded by HPANHD_03655.

Genes: HPANHD_10160, HPANHD_00400, HPANHD_08425, HPANHD_03655